One subsystem of EMBL GEMs Acinetobacter johnsonii XBB1, a genome-scale metabolic model of Acinetobacter johnsonii XBB1: 5 reactions and 7 genes.
The model file names no subsystems; reactions are grouped by the subsystem or pathway that their identifiers have in BiGG, VMH, KEGG or MetaCyc, so a group may be only a fragment of its pathway.

reaction | equation | compartment | EC | gene rule | PMID
Methylglyoxal synthase | Dihydroxyacetone phosphate => Methylglyoxal + Phosphate | cytosol | 4.2.3.3 | WP_010326283.1 (can also be spontaneous) | -
Aldose reductase (methylglyoxal) | H+ + Methylglyoxal + NADPH => Acetol + NADP+ | cytosol | 1.1.1.- | WP_010327126.1 or WP_058951787.1 | -
L-Lactaldehyde:NADP+ 1-oxidoreductase | H+ + Methylglyoxal + NADPH => L-Lactaldehyde + NADP+ | cytosol | 1.2.1.49 | WP_010327396.1 | -
Lactoylglutathione lyase | Reduced glutathione + Methylglyoxal => (R)-S-Lactoylglutathione | cytosol | 4.4.1.5 | WP_010326466.1 | -
Hydroxyacylglutathione hydrolase | H2O + (R)-S-Lactoylglutathione => Reduced glutathione + H+ + D-Lactate | cytosol | 3.1.2.6 | WP_010327086.1 or WP_058951969.1 | -

Genes: WP_010327126.1, WP_058951787.1, WP_010327086.1, WP_058951969.1, WP_010327396.1, WP_010326466.1, WP_010326283.1

Subsystem: Methylglyoxal Metabolism